Xylene degradation in Sinorhizobium meliloti 2011
Subsystem of Path2Models BMID000000142806, a genome-scale metabolic model of Sinorhizobium meliloti 2011. It holds 2 reactions and 5 genes.
The model assigns no subsystems; reactions are grouped by the KEGG pathway of their KEGG reaction, so a group may be only a fragment of its pathway. Arrows are two-way because the pipeline did not curate directions.

1. R05247, EC 1.13.11.-, 1.14.12.-
   H(+) + NADH(2-) + dioxygen + p-cumate <-> cis-5,6-dihydroxy-4-isopropylcyclohexa-1,3-dienecarboxylate + NAD(+)  (intracellular)
   Genes: SM2011_a2053 or SM2011_b20819 or SM2011_c01993
   KEGG R05247

2. 2-Hydroxy-5-methyl-cis,cis-muconate 2-Oxo-5-methyl-cis-muconate isomerase, EC 5.3.2.-
   2-Hydroxy-5-methyl-cis,cis-muconate <-> 5-methyl-2-oxo-3-hexene-1,6-dioate  (intracellular)
   Genes: SM2011_b20209 or SM2011_c04314
   KEGG R05389